De Novo Triacylglycerol Biosynthesis TG(14:0/22:0/22:2(13Z,16Z)) (SMP0073044, PW074060)

Organism: Bos taurus
Category: Metabolic

Description:
A triglyceride (TG, triacylglycerol, TAG, or triacylglyceride) is an ester derived from glycerol and three fatty acids. Triglycerides are the main constituents of body fat in humans and other animals, as well as vegetable fat. They are also present in the blood to enable the bidirectional transference of adipose fat and blood glucose from the liver, and are a major component of human skin oils (Wikipedia). De novo biosynthesis of triglycerides is also known as the phosphatidic acid pathway, and it is mainly associated with the liver and adipose tissue. All membrane-localized enzymes are coloured dark green in the image. First, dihydroxyacetone phosphate (or glycerone phosphate) from glycolysis is used by the cytosolic enzyme glycerol-3-phosphate dehydrogenase [NAD(+)] to synthesize sn-glycerol 3-phosphate. Second, the mitochondrial outer membrane enzyme glycerol-3-phosphate acyltransferase esterifies an acyl-group to the sn-1 position of sn-glycerol 3-phosphate to form 1-acyl-sn-glycerol 3-phosphate (lysophosphatidic acid or LPA). The next three steps are localized to the endoplasmic reticulum membrane. The enzyme 1-acyl-sn-glycerol-3-phosphate acyltransferase converts LPA into phosphatidic acid (1,2-diacyl-sn-glycerol 3-phosphate) by esterifying an acyl-group to the sn-2 position of the glycerol backbone. Next, magnesium-dependent phosphatidate phosphatase catalyzes the conversion of phosphatidic acid into diacylglycerol. Last, the enzyme diacylglycerol O-acyltransferase synthesizes triacylglycerol from diacylglycerol and a fatty acyl-CoA.

Reactions and transport:
1. NADH + Dihydroxyacetone phosphate + Hydrogen Ion => NAD + Glycerol 3-phosphate; catalyst: Glycerol-3-phosphate dehydrogenase [NAD(+)], cytoplasmic (GPD1)
2. Tetradecanoyl-CoA + Glycerol 3-phosphate => Coenzyme A + LPA(14:0/0:0); catalyst: Dihydroxyacetone phosphate acyltransferase (GNPAT)
3. Transport: LPA(14:0/0:0) [Mitochondrial Outer Membrane] => LPA(14:0/0:0) [Endoplasmic Reticulum Membrane]
4. LPA(14:0/0:0) + Docosanoyl-CoA => Coenzyme A + PA(14:0/22:0); catalyst: 1-acyl-sn-glycerol-3-phosphate acyltransferase alpha (AGPAT1)
5. Water + PA(14:0/22:0) => DG(14:0/22:0/0:0) + Phosphate; catalyst: Lipin 1 (LPIN1)
6. DG(14:0/22:0/0:0) + Docosadienoyl-CoA => Coenzyme A + TG(14:0/22:0/22:2(13Z,16Z)); catalyst: Diacylglycerol O-acyltransferase 1 (DGAT1)

Linked pathways:
Glycolysis via Dihydroxyacetone phosphate

Proteins:
Glycerol-3-phosphate dehydrogenase [NAD(+)], cytoplasmic (GPD1, Q5EA88); Dihydroxyacetone phosphate acyltransferase (GNPAT, A4IF87); Lipin 1 (LPIN1, E1BPE8); Diacylglycerol O-acyltransferase 1 (DGAT1, Q8MK44); 1-acyl-sn-glycerol-3-phosphate acyltransferase alpha (AGPAT1, Q95JH2)

Metabolites:
Coenzyme A; DG(14:0/22:0/0:0); Dihydroxyacetone phosphate; Docosadienoyl-CoA; Docosanoyl-CoA; Glycerol 3-phosphate; Hydrogen Ion; LPA(14:0/0:0); NAD; NADH; PA(14:0/22:0); Phosphate; TG(14:0/22:0/22:2(13Z,16Z)); Tetradecanoyl-CoA; Water